Bacillus_megaterium_DSM319_SEED_model (yw595/SEED): Amino sugar and nucleotide sugar metabolism
Organism: Priestia megaterium
10 reactions and 9 genes.
The model file names no subsystems; reactions are grouped by the subsystem or pathway that their identifiers have in BiGG, VMH, KEGG or MetaCyc, so a group may be only a fragment of its pathway.

1. Acetyl-CoA:D-glucosamine-1-phosphate N-acetyltransferase, EC 2.3.1.4
   Acetyl-CoA + D-Glucosamine1-phosphate => CoA + H+ + N-Acetyl-D-glucosamine1-phosphate  (cytosol)
   Genes: peg.45

2. UTP:N-acetyl-alpha-D-glucosamine-1-phosphate uridylyltransferase, EC 2.7.7.23
   UTP + N-Acetyl-D-glucosamine1-phosphate <=> PPi + UDP-N-acetylglucosamine  (cytosol)
   Genes: peg.45

3. UDP-N-acetyl-D-glucosamine 2-epimerase, EC 5.1.3.14
   H2O + UDP-N-acetylglucosamine <=> UDP + N-Acetyl-D-mannosamine  (cytosol)
   Genes: peg.5122

4. Phosphoenolpyruvate:UDP-N-acetyl-D-glucosamine, EC 2.5.1.7
   UDP-N-acetylglucosamine + Phosphoenolpyruvate <=> Phosphate + H+ + UDP-N-acetylglucosamine enolpyruvate  (cytosol)
   Genes: (peg.5138) or (peg.5108)

5. UDP-N-acetylmuramate:NADP+ oxidoreductase, EC 1.1.1.158, 1.3.1.98
   NADPH + H+ + UDP-N-acetylglucosamine enolpyruvate => NADP + UDP-MurNAc  (cytosol)
   Genes: peg.4260

6. UDP-N-acetyl-D-glucosamine 2-epimerase, EC 5.1.3.14
   UDP-N-acetylglucosamine <=> UDP-N-acetyl-D-mannosamine  (cytosol)
   Genes: peg.5122

7. UDP-N-acetyl-D-glucosamine 4-epimerase, EC 5.1.3.7
   UDP-N-acetylglucosamine <=> UDP-N-acetyl-D-galactosamine  (cytosol)
   Genes: peg.967

8. N-Acetyl-D-glucosamine-6-phosphate amidohydrolase, EC 3.5.1.25
   H2O + N-Acetyl-D-glucosamine 6-phosphate <=> Acetate + D-Glucosamine phosphate  (cytosol)
   Genes: peg.1088

9. D-Glucosamine 1-phosphate 1,6-phosphomutase, EC 5.4.2.2
   D-Glucosamine1-phosphate <=> D-Glucosamine phosphate  (cytosol)
   Genes: peg.156

10. D-Glucosamine-6-phosphate ketol-isomerase(deaminating), EC 3.5.99.6
   H2O + D-Glucosamine phosphate => NH3 + D-fructose-6-phosphate  (cytosol)
   Genes: peg.1087

Genes: peg.45, peg.5122, peg.1088, peg.5138, peg.5108, peg.967, peg.4260, peg.156, peg.1087